Transport in Lawsonella clevelandensis
Subsystem of 1528099.0 (lanl/friendlyNets), a genome-scale metabolic model of Lawsonella clevelandensis. It holds 80 reactions and 56 genes.
The model file names no subsystems; reactions are grouped by the subsystem or pathway that their identifiers have in BiGG, VMH, KEGG or MetaCyc, so a group may be only a fragment of its pathway.

- H2 [cytosol] + Ubiquinone-8 [cytosol] + 2 H+ [cytosol] -> 2 H+ [extracellular space] + Ubiquinol-8 [cytosol]. hydrogenase (ubiquinone-8: 2 protons) (periplasm) (EC 1.18.99.1), encoded by VHO01177.1.
- Pb [cytosol] + H2O [cytosol] + ATP [cytosol] -> Pb [extracellular space] + ADP [cytosol] + Phosphate [cytosol] + H+ [cytosol]. Lead (Pb+2) ABC transporter, encoded by VHO00288.1.
- L-alanylglycine [extracellular space] + H2O [cytosol] + ATP [cytosol] -> L-alanylglycine [cytosol] + ADP [cytosol] + Phosphate [cytosol] + H+ [cytosol]. oligopeptide-transporting ATPase (EC 3.6.3.23, 3.A.1.5.-), encoded by VHO00275.1 or VHN99611.1.
- ala-L-Thr-L [extracellular space] + H2O [cytosol] + ATP [cytosol] -> ala-L-Thr-L [cytosol] + ADP [cytosol] + Phosphate [cytosol] + H+ [cytosol]. Dipeptide transport via ABC system (ala-thr) (EC 3.A.1.5.-), encoded by VHO00275.1 or VHN99611.1.
- PPi [cytosol] + H+ [cytosol] -> PPi [extracellular space] + H+ [extracellular space]. phosphate ABC transporter permease protein, encoded by VHO00281.1.
- ala-L-glu-L [extracellular space] + H2O [cytosol] + ATP [cytosol] -> ala-L-glu-L [cytosol] + ADP [cytosol] + Phosphate [cytosol] + H+ [cytosol]. Dipeptide transport via ABC system (ala-glu) (EC 3.A.1.5.-), encoded by VHO00275.1 or VHN99611.1.
- Phosphoenolpyruvate [cytosol] + Salicin [extracellular space] <-> Salicin-6P [cytosol] + Pyruvate [cytosol]. salicin transport via PEP:Pyr PTS, encoded by VHN99726.1.
- GLUM [extracellular space] + Phosphoenolpyruvate [cytosol] <-> D-Glucosamine phosphate [cytosol] + Pyruvate [cytosol]. D-glucosamine transport via PEP:Pyr PTS, encoded by VHN99726.1.
- D-Fructose [extracellular space] + Phosphoenolpyruvate [cytosol] <-> D-fructose-1-phosphate [cytosol] + Pyruvate [cytosol]. D-fructose transport via PEP:Pyr PTS, encoded by VHN99727.1 or VHN99727.1 or VHN99726.1 or VHN99727.1.
- D-Mannitol [extracellular space] + Phosphoenolpyruvate [cytosol] <-> D-mannitol-1-phosphate [cytosol] + Pyruvate [cytosol]. mannitol transport via PEP:Pyr PTS, encoded by VHN99726.1.
- Maltose [extracellular space] + Phosphoenolpyruvate [cytosol] <-> maltose-6-phosphate [cytosol] + Pyruvate [cytosol]. maltose transport via PEP:Pyr PTS, encoded by VHN99726.1.
- Sucrose [extracellular space] + Phosphoenolpyruvate [cytosol] <-> 6-Phosphosucrose [cytosol] + Pyruvate [cytosol]. sucrose transport via PEP:Pyr PTS, encoded by VHN99726.1.
- Dulcose [extracellular space] + Phosphoenolpyruvate [cytosol] <-> Galactitol 1-phosphate [cytosol] + Pyruvate [cytosol]. Galactitol transport via PEP:Pyr PTS, encoded by VHN99726.1.
- N-Acetyl-D-glucosamine [extracellular space] + Phosphoenolpyruvate [cytosol] <-> N-Acetyl-D-glucosamine 6-phosphate [cytosol] + Pyruvate [cytosol]. N-Acetyl-D-glucosamine transport via PEP:Pyr PTS, encoded by VHN99726.1.
- Ursin [extracellular space] + Phosphoenolpyruvate [cytosol] <-> Arbutin-6P [cytosol] + Pyruvate [cytosol]. arbutin transport via PEP:Pyr PTS, encoded by VHN99726.1.
- Sorbitol [extracellular space] + Phosphoenolpyruvate [cytosol] <-> Sorbitol 6-phosphate [cytosol] + Pyruvate [cytosol]. D-sorbitol transport via PEP:Pyr PTS (periplasm), encoded by VHN99726.1.
- D-Mannose [extracellular space] + Phosphoenolpyruvate [cytosol] <-> D-mannose-6-phosphate [cytosol] + Pyruvate [cytosol]. D-mannose transport via PEP:Pyr PTS, encoded by VHN99726.1.
- D-Glucose [extracellular space] + Phosphoenolpyruvate [cytosol] <-> Pyruvate [cytosol] + D-glucose-6-phosphate [cytosol]. D-glucose transport via PEP:Pyr PTS, encoded by VHN99726.1.
- TRHL [extracellular space] + Phosphoenolpyruvate [cytosol] <-> Pyruvate [cytosol] + Trehalose 6-phosphate [cytosol]. trehalose transport via PEP:Pyr PTS, encoded by VHN99726.1.
- L-Proline [extracellular space] + Na+ [extracellular space] <-> L-Proline [cytosol] + Na+ [cytosol]. Na+/Proline-L symporter, encoded by VHN99975.1.
- Cd2+ [cytosol] + H2O [cytosol] + ATP [cytosol] -> Cd2+ [extracellular space] + ADP [cytosol] + Phosphate [cytosol] + H+ [cytosol]. Cadmium-translocating P-type ATPase (EC 3.6.3.3, 3.6.3.46, 3.A.3.-.-), encoded by VHO00288.1.
- H+ [extracellular space] + K+ [extracellular space] + Cd2+ [cytosol] <-> H+ [cytosol] + K+ [cytosol] + Cd2+ [extracellular space]. cadminum transport out via antiport, encoded by VHO01524.1.
- Glycerol-3-phosphate [extracellular space] + H2O [cytosol] + ATP [cytosol] -> ADP [cytosol] + Phosphate [cytosol] + H+ [cytosol] + Glycerol-3-phosphate [cytosol]. ATP phosphohydrolase (glycerol-3-phosphate-importing) (EC 3.6.3.20, 7.6.2.j), encoded by VHO00847.1.
- H+ [extracellular space] + Glycerol-3-phosphate [extracellular space] <-> H+ [cytosol] + Glycerol-3-phosphate [cytosol]. glycerol-3-phosphate transport in via proton symport, encoded by VHO01130.1.
- L-Glutamate [extracellular space] + Na+ [extracellular space] <-> L-Glutamate [cytosol] + Na+ [cytosol]. Na+/glutamate symport, encoded by VHO01088.1.
- L-Glutamate [extracellular space] + H+ [extracellular space] <-> L-Glutamate [cytosol] + H+ [cytosol]. GLUt2, encoded by VHO01088.1.
- NADH [cytosol] + NADP [cytosol] + 2 H+ [extracellular space] <-> NAD [cytosol] + NADPH [cytosol] + 2 H+ [cytosol]. NAD(P) transhydrogenase (periplasm) (EC 1.6.1.1), encoded by VHO01043.1 or VHO01042.1 or VHO01044.1.
- Cys-Gly [extracellular space] + H2O [cytosol] + ATP [cytosol] -> Cys-Gly [cytosol] + ADP [cytosol] + Phosphate [cytosol] + H+ [cytosol]. oligopeptide-transporting ATPase (EC 3.6.3.23, 3.A.1.5.-), encoded by VHO00756.1 or VHO00275.1 or VHO00753.1 or VHO00747.1 or VHN99611.1.
- Ni2+ [extracellular space] + H2O [cytosol] + ATP [cytosol] -> Ni2+ [cytosol] + ADP [cytosol] + Phosphate [cytosol] + H+ [cytosol]. nickel transport via ABC system (EC 3.6.3.24, 7.2.2.i), encoded by VHO00750.1.
- Gly-Met [extracellular space] + H2O [cytosol] + ATP [cytosol] -> Gly-Met [cytosol] + ADP [cytosol] + Phosphate [cytosol] + H+ [cytosol]. oligopeptide-transporting ATPase (EC 3.6.3.23, 3.A.1.5.-), encoded by VHO00275.1 or VHN99611.1.
- Phosphate [extracellular space] + H2O [cytosol] + ATP [cytosol] -> ADP [cytosol] + 2 Phosphate [cytosol] + H+ [cytosol]. phosphate-transporting ATPase (EC 3.6.3.27, 3.A.1.7.-, 7.3.2.1), encoded by VHO01190.1 or VHO01188.1 or VHO01194.1 or VHN99896.1 or VHO00898.1 or VHO01192.1.
- 0.5 O2 [cytosol] + 2.5 H+ [cytosol] + Ubiquinol-8 [cytosol] -> H2O [cytosol] + 2.5 H+ [extracellular space] + Ubiquinone-8 [cytosol]. cytochrome oxidase bo3 (ubiquinol-8: 2.5 protons), encoded by (VHO01178.1 and VHO01177.1) or VHO01180.1 or VHO00323.1.
- ala-L-asp-L [extracellular space] + H2O [cytosol] + ATP [cytosol] -> ala-L-asp-L [cytosol] + ADP [cytosol] + Phosphate [cytosol] + H+ [cytosol]. oligopeptide-transporting ATPase (EC 3.6.3.23, 3.A.1.5.-), encoded by VHO00275.1 or VHN99611.1.
- Gly-Phe [extracellular space] + H2O [cytosol] + ATP [cytosol] -> ADP [cytosol] + Phosphate [cytosol] + H+ [cytosol] + Gly-Phe [cytosol]. Gly-Phe ABC transporters (EC 3.A.1.5.-), encoded by VHO00275.1 or VHN99611.1.
- L-Aspartate [extracellular space] + H+ [extracellular space] <-> L-Aspartate [cytosol] + H+ [cytosol]. Aspartate-H+ symport, encoded by VHO01088.1.
- L-Alanine [extracellular space] + H+ [extracellular space] <-> L-Alanine [cytosol] + H+ [cytosol]. L-alanine transport in via proton symport, encoded by VHO01372.1.
- L-Alanine [extracellular space] + Na+ [extracellular space] <-> L-Alanine [cytosol] + Na+ [cytosol]. Alanine-Sodium symporter, encoded by VHO01372.1.
- Gly-Cys [extracellular space] + H2O [cytosol] + ATP [cytosol] -> ADP [cytosol] + Phosphate [cytosol] + H+ [cytosol] + Gly-Cys [cytosol]. Gly-Cys ABC transporters (EC 3.A.1.5.-), encoded by VHO00275.1 or VHN99611.1.
- NADH [cytosol] + 4.5 H+ [cytosol] + Ubiquinone-8 [cytosol] <-> NAD [cytosol] + 3.5 H+ [extracellular space] + Ubiquinol-8 [cytosol]. NADH dehydrogenase (ubiquinone-8 & 3.5 protons) (EC 1.6.5.3), encoded by VHO01545.1 and VHO01533.1 and VHO01547.1 and VHO01539.1 and VHO01544.1 and VHO01541.1 and VHO01546.1 and VHO01536.1 and VHO01535.1 and VHO01532.1 and VHO01538.1 and VHO01542.1 and VHO01534.1 and VHO01540.1.
- Gly-Gln [extracellular space] + H2O [cytosol] + ATP [cytosol] -> ADP [cytosol] + Phosphate [cytosol] + H+ [cytosol] + Gly-Gln [cytosol]. oligopeptide-transporting ATPase (EC 3.6.3.23, 3.A.1.5.-), encoded by VHO00275.1 or VHN99611.1.
- D-Alanine [extracellular space] + H+ [extracellular space] <-> H+ [cytosol] + D-Alanine [cytosol]. D-alanine transport via proton symport (EC 2.A.3.1.-), encoded by VHO01372.1.
- Fe2+ [cytosol] <-> Fe2+ [extracellular space]. iron (II) transport via diffusion (extracellular to periplasm), encoded by VHO00391.1.
- H2O [cytosol] + ATP [cytosol] + Maltose [extracellular space] -> ADP [cytosol] + Phosphate [cytosol] + H+ [cytosol] + Maltose [cytosol]. Maltose-ABC transport (EC 3.6.3.18, 3.6.3.19, 3.A.1.1.-), encoded by VHO00853.1 or VHO00849.1 or VHO00851.1.
- Phosphate [cytosol] + H+ [cytosol] -> Phosphate [extracellular space] + H+ [extracellular space]. Inorganic phosphate transporter (EC 2.A.20.-.-), encoded by VHO00281.1.
- Formate [extracellular space] + H+ [extracellular space] <-> Formate [cytosol] + H+ [cytosol]. formate transport in via proton symport, encoded by VHO00541.1.
- Gly-Tyr [extracellular space] + H2O [cytosol] + ATP [cytosol] -> ADP [cytosol] + Phosphate [cytosol] + H+ [cytosol] + Gly-Tyr [cytosol]. Gly-Try ABC transporters (EC 3.A.1.5.-), encoded by VHO00275.1 or VHN99611.1.
- Co2+ [cytosol] <-> Co2+ [extracellular space]. cobalt (Co+2) transport via diffusion (extracellular to periplasm), encoded by VHN99945.1.
- Hg2+ [cytosol] + H2O [cytosol] + ATP [cytosol] -> Hg2+ [extracellular space] + ADP [cytosol] + Phosphate [cytosol] + H+ [cytosol]. Mercury (Hg+2) ABC transporter (periplasm), encoded by VHO00288.1.
- Ala-Leu [extracellular space] + H2O [cytosol] + ATP [cytosol] -> ADP [cytosol] + Phosphate [cytosol] + H+ [cytosol] + Ala-Leu [cytosol]. oligopeptide-transporting ATPase (EC 3.6.3.23, 3.A.1.5.-), encoded by VHO00275.1 or VHN99611.1.
- gly-asp-L [extracellular space] + H2O [cytosol] + ATP [cytosol] -> ADP [cytosol] + Phosphate [cytosol] + H+ [cytosol] + gly-asp-L [cytosol]. oligopeptide-transporting ATPase (EC 3.6.3.23), encoded by VHO00275.1 or VHN99611.1.
- 0.5 O2 [cytosol] + 2 H+ [cytosol] + Menaquinol 8 [cytosol] -> H2O [cytosol] + 2 H+ [extracellular space] + Menaquinone 8 [cytosol]. cytochrome oxidase bd (menaquinol-8: 2 protons) (periplasm), encoded by VHO01177.1 or VHO00323.1 or VHO01178.1.
- gly-pro-L [extracellular space] + H2O [cytosol] + ATP [cytosol] -> ADP [cytosol] + Phosphate [cytosol] + H+ [cytosol] + gly-pro-L [cytosol]. Dipeptide transport via ABC system (gly-pro-L) (EC 3.A.1.5.-), encoded by VHO00275.1 or VHN99611.1.
- Gly-Leu [extracellular space] + H2O [cytosol] + ATP [cytosol] -> ADP [cytosol] + Phosphate [cytosol] + H+ [cytosol] + Gly-Leu [cytosol]. Gly-Leu ABC transporters (EC 3.A.1.5.-), encoded by VHO00275.1 or VHN99611.1.
- BIOT [extracellular space] + H2O [cytosol] + ATP [cytosol] -> BIOT [cytosol] + ADP [cytosol] + Phosphate [cytosol] + H+ [cytosol]. Biotin ABC transporter, encoded by VHN99748.1 or VHN99745.1 or VHN99750.1.
- gly-glu-L [extracellular space] + H2O [cytosol] + ATP [cytosol] -> ADP [cytosol] + Phosphate [cytosol] + H+ [cytosol] + gly-glu-L [cytosol]. Dipeptide transport via ABC system (gly-glu), encoded by VHO00275.1 or VHN99611.1.
- Ala-Gln [extracellular space] + H2O [cytosol] + ATP [cytosol] -> ADP [cytosol] + Phosphate [cytosol] + H+ [cytosol] + Ala-Gln [cytosol]. oligopeptide-transporting ATPase (EC 3.6.3.23, 3.A.1.5.-), encoded by VHO00275.1 or VHN99611.1.
- met-L-ala-L [extracellular space] + H2O [cytosol] + ATP [cytosol] -> ADP [cytosol] + Phosphate [cytosol] + H+ [cytosol] + met-L-ala-L [cytosol]. Dipeptide transport via ABC system (met-ala) (EC 3.A.1.5.-), encoded by VHO00275.1 or VHN99611.1.
- gly-asn-L [extracellular space] + H2O [cytosol] + ATP [cytosol] -> gly-asn-L [cytosol] + ADP [cytosol] + Phosphate [cytosol] + H+ [cytosol]. Dipeptide transport via ABC system (gly-asn) (EC 3.A.1.5.-), encoded by VHO00275.1 or VHN99611.1.
- K+ [extracellular space] <-> K+ [cytosol]. Potassium uptake (EC 1.A.1.-.-), encoded by VHO01408.1.
- Ala-His [extracellular space] + H2O [cytosol] + ATP [cytosol] -> ADP [cytosol] + Phosphate [cytosol] + H+ [cytosol] + Ala-His [cytosol]. oligopeptide-transporting ATPase (EC 3.6.3.23, 3.A.1.5.-), encoded by VHO00275.1 or VHN99611.1.
- Ala-Ala [extracellular space] + H2O [cytosol] + ATP [cytosol] -> ADP [cytosol] + Phosphate [cytosol] + H+ [cytosol] + Ala-Ala [cytosol]. D-alanyl-D-alanine (DalaDala) transport via ABC system (periplasm) (EC 3.6.3.23), encoded by VHO00756.1 or VHO00753.1 or VHO00747.1.
- H2O [cytosol] -> H2O [extracellular space]. H2Ot5, no gene assigned.
- fe3 [extracellular space] + H2O [cytosol] + ATP [cytosol] -> fe3 [cytosol] + ADP [cytosol] + Phosphate [cytosol] + H+ [cytosol]. ATP phosphohydrolase (ferric-ion-transporting) (EC 3.6.3.30, 7.2.2.e), no gene assigned.
- O2 [extracellular space] <-> O2 [cytosol]. O2 transport via diffusion, no gene assigned.
- CO2 [extracellular space] <-> CO2 [cytosol]. CO2 transporter via diffusion, no gene assigned.
- Ca2+ [extracellular space] + H+ [cytosol] -> Ca2+ [cytosol] + H+ [extracellular space]. calcium transport in/out via proton antiporter (EC 2.A.19.-.-), no gene assigned.
- H+ [extracellular space] + Thiamine phosphate [extracellular space] -> H+ [cytosol] + Thiamine phosphate [cytosol]. Trimetaphosphate transport in via proton symport, no gene assigned.
- H2O [cytosol] + ATP [cytosol] + Heme [extracellular space] -> ADP [cytosol] + Phosphate [cytosol] + Heme [cytosol] + H+ [cytosol]. Heme transport via ABC system, no gene assigned.
- Mn2+ [extracellular space] + H+ [extracellular space] -> Mn2+ [cytosol] + H+ [cytosol]. manganese transport in via proton symport (EC 2.A.55.-.-), no gene assigned.
- 1,2-Diacyl-sn-glycerol dioctadecanoyl [extracellular space] -> 1,2-Diacyl-sn-glycerol dioctadecanoyl [cytosol]. 1,2 diacylglycerol transport via flipping (periplasm to cytoplasm, n-C18:0), no gene assigned.
- H2O [cytosol] + ATP [cytosol] + GSH [extracellular space] -> ADP [cytosol] + Phosphate [cytosol] + GSH [cytosol] + H+ [cytosol]. Reduced glutathione via ABC system (periplasm) (EC 7.4.2.i), no gene assigned.
- H+ [cytosol] + 2 Cl- [extracellular space] -> H+ [extracellular space] + 2 Cl- [cytosol]. Chloride/proton antiport, no gene assigned.
- H+ [cytosol] + fe3 [extracellular space] -> H+ [extracellular space] + fe3 [cytosol]. TRANS-RXNBWI-115525, no gene assigned.
- Cu2+ [extracellular space] + H2O [cytosol] + ATP [cytosol] -> Cu2+ [cytosol] + ADP [cytosol] + Phosphate [cytosol] + H+ [cytosol]. Copper transport via ABC system, encoded by VHO00288.1.
- H2O [cytosol] + ATP [cytosol] + Cu2+ [cytosol] -> ADP [cytosol] + Phosphate [cytosol] + Cu2+ [extracellular space] + H+ [cytosol]. Copper-transporting ATPase (EC 3.6.3.-, 3.6.3.4, 3.A.3.-.-), encoded by VHO00288.1.
- Zn2+ [extracellular space] + H2O [cytosol] + ATP [cytosol] -> Zn2+ [cytosol] + ADP [cytosol] + Phosphate [cytosol] + H+ [cytosol]. zinc transport via ABC system (EC 3.A.1.15.-, 7.2.2.s), encoded by VHO01148.1 or VHO01146.1 or VHO01147.1.
- K+ [extracellular space] + Zn2+ [cytosol] + H+ [extracellular space] <-> K+ [cytosol] + Zn2+ [extracellular space] + H+ [cytosol]. ZN2t4, encoded by VHO01524.1.
- Mg [cytosol] <-> Mg [extracellular space]. magnesium transport in/out via permease (no H+) (EC 1.A.35.-.-), encoded by VHN99945.1.
- H2O [cytosol] + ATP [cytosol] + Mg [extracellular space] -> ADP [cytosol] + Phosphate [cytosol] + H+ [cytosol] + Mg [cytosol]. Mg2+-importing ATPase (EC 3.6.3.2, 7.2.2.m), no gene assigned.
- 2 H+ [cytosol] + Mg [extracellular space] -> 2 H+ [extracellular space] + Mg [cytosol]. magnesium (Mg+2) transport in/out via proton antiport (periplasm), no gene assigned.